One subsystem of Acinetobacter baumannii ATCC 17978 (ModelSEED/ProjectNotebooks), a genome-scale metabolic model of Acinetobacter baumannii ATCC 17978: 5 reactions and 18 genes.
The model file names no subsystems; reactions are grouped by the subsystem or pathway that their identifiers have in BiGG, VMH, KEGG or MetaCyc, so a group may be only a fragment of its pathway.

reaction | equation | compartment | EC | gene rule | PMID
Acetyl-CoA:acetyl-CoA C-acetyltransferase | 2 Acetyl-CoA <-> CoA + Acetoacetyl-CoA | cytosol | 2.3.1.9 | peg_2949 or peg_2940 or peg_1943 or peg_1942 or peg_1985 or peg_1984 or peg_1815 or peg_2173 or peg_313 | -
(S)-3-Hydroxybutanoyl-CoA:NAD+ oxidoreductase | NAD + (S)-3-Hydroxybutyryl-CoA <-> NADH + H+ + Acetoacetyl-CoA | cytosol | 1.1.1.211, 1.1.1.35 | peg_2951 or peg_2950 or peg_1309 or peg_314 or peg_315 | -
(S)-3-Hydroxybutanoyl-CoA 3-epimerase | (S)-3-Hydroxybutyryl-CoA <-> (R)-3-Hydroxybutanoyl-CoA | cytosol | 5.1.2.3 | peg_2951 or peg_2950 or peg_314 or peg_315 | -
(S)-3-Hydroxybutanoyl-CoA hydro-lyase | (S)-3-Hydroxybutyryl-CoA <-> H2O + Crotonyl-CoA | cytosol | 4.2.1.-, 4.2.1.17, 4.2.1.55 | peg_572 or peg_2651 or peg_967 or peg_314 or peg_315 | -
Butanoyl-CoA:oxygen 2-oxidoreductase | FAD + Butyryl-CoA <-> FADH2 + Crotonyl-CoA | cytosol | 1.3.3.6, 1.3.8.1, 1.3.99.- | peg_1427 | -

Subsystem: Fatty Acid Degradation